Propanoate metabolism in Bacteroidales bacterium UBA6428
Subsystem of 1950698.0 (lanl/friendlyNets), a genome-scale metabolic model of Bacteroidales bacterium UBA6428. It holds 7 reactions and 15 genes.
The model file names no subsystems; reactions are grouped by the subsystem or pathway that their identifiers have in BiGG, VMH, KEGG or MetaCyc, so a group may be only a fragment of its pathway.

1. (S)-methylmalonyl-CoA carboxy-lyase (propanoyl-CoA-forming), EC 4.1.1.41, 4.1.1.94, 7.2.4.3
   H+ + D-methylmalonyl-CoA → CO2 + Propionyl-CoA  (cytosol)
   Genes: MDA3823479.1

2. propanoyl-CoA:formate C-propanoyltransferase, EC 2.3.1.-, 2.3.1.54
   2-Oxobutyrate + CoA ⇌ Formate + Propionyl-CoA  (cytosol)
   Genes: MDA3822853.1 or MDA3822154.1

3. propanoyl-CoA:phosphate propanoyltransferase, EC 2.3.1.-, 2.3.1.222, 2.3.1.8
   Phosphate + Propionyl-CoA ⇌ Propionyl phosphate + CoA  (cytosol)
   Genes: MDA3822096.1 or MDA3821059.1

4. aldose reductase (methylglyoxal), EC 1.1.1.-
   2-Oxopropanal + NADPH + H+ ⇌ Acetol + NADP  (cytosol)
   Genes: MDA3823007.1

5. Propane-1,3-diol:NAD+ 1-oxidoreductase, EC 1.1.1.1, 1.1.1.202
   Propanal + NADH + H+ ⇌ Optal + NAD  (cytosol)
   Genes: MDA3821900.1 or MDA3821302.1 or MDA3823332.1 or MDA3824282.1

6. Acetoacetyl-CoA:acetate CoA-transferase, EC 2.8.3.-, 2.8.3.8
   Acetate + Acetoacetyl-CoA ⇌ Acetyl-CoA + Acetoacetate  (cytosol)
   Genes: MDA3821766.1 or MDA3821767.1

7. 2-oxobutanoate:ferredoxin 2-oxidoreductase (CoA-propanoylating), EC 1.2.7.1, 1.2.7.2
   CoA + 2-Oxobutyrate + 2 Oxidizedferredoxin → CO2 + H+ + Propionyl-CoA + 2 Reducedferredoxin  (cytosol)
   Genes: MDA3822328.1 or MDA3822325.1 or MDA3822326.1

Genes: MDA3823479.1, MDA3822853.1, MDA3822154.1, MDA3822096.1, MDA3821059.1, MDA3823007.1, MDA3821900.1, MDA3821302.1, MDA3823332.1, MDA3824282.1, MDA3821766.1, MDA3821767.1, MDA3822328.1, MDA3822325.1, MDA3822326.1